UDP-N-acetyl-D-glucosamine biosynthesis I in Clostridium sp. HGF2
Subsystem of Generated by homology with MetaCyc database (JunGeng/Microbiota-D3), a genome-scale metabolic model of Clostridium sp. HGF2. It holds 5 reactions and 4 genes.

reaction | equation | compartment | EC | gene rule | PMID
phosphohexose isomerase;phosphoglucose isomerase;glucose-6-phosphate isomerase;Glucose-6-phosphate isomerase;glucose 6-phosphate isomerase | D-glucose-6-phosphate <-> beta-D-fructofuranose 6-phosphate | system | 5.3.1.9 | WP_009588835.1 | -
glutamine:fructose-6-phosphate amidotransferase;D-glucosamine-6-phosphate synthase;glutaminemdashfructose-6-phosphate transaminase;glucosamine:fructose-6-phosphate aminotransferase;L-glutaminemdashD-fructose-6-phosphate aminotransferase;glucosamine-fructose-6-phosphate aminotransferase | beta-D-fructofuranose 6-phosphate + L-glutamine <-> D-Glucosamine phosphate + L-glutamate | system | 2.6.1.16 | WP_008818527.1 | -
phosphoglucosamine mutase | D-Glucosamine phosphate <-> alpha-D-glucosamine 1-phosphate | system | 5.4.2.10 | WP_009588565.1 | -
glucosamine-1-phosphate N-acetyltransferase;glucosamine-1-phosphate acetyltransferase | acetyl-CoA + alpha-D-glucosamine 1-phosphate -> coenzyme A + N-acetyl-alpha-D-glucosamine 1-phosphate + H+ | system | 2.3.1.157 | WP_008818105.1 | -
UDP-N-acetylglucosamine pyrophosphorylase;N-acetylglucosamine-1-phosphate uridylyltransferase;N-acetylglucosamine-1-phosphate uridyltransferase;UDP-N-acetylglucosamine diphosphorylase | N-acetyl-alpha-D-glucosamine 1-phosphate + H+ + UTP -> diphosphate + UDP-N-acetyl-alpha-D-glucosamine | system | 2.7.7.23 | WP_008818105.1 | -